Pathway: Biosynthesis of cofactors - Shewanella baltica OS223 (part 2 of 2)
KEGG pathway sbp01240
Organism: Shewanella baltica OS223 (Prokaryotes > Bacteria > other Gammaproteobacteria > Shewanella)
Derived from the reference map by orthology, which does not show that the pathway is active here.

## Pyridoxal phosphate biosynthesis, erythrose-4P => pyridoxal-P (module M00124, complete in this genome)
5) 2-Amino-3-oxo-4-phosphonooxybutyrate => 3-Amino-2-oxopropyl phosphate. 2-Amino-3-oxo-4-phosphonooxybutyrate <=> 3-Amino-2-oxopropyl phosphate + CO2 (R07406, EC 1.1.1.262). Catalysed by 4-hydroxythreonine-4-phosphate dehydrogenase: Sbal223_3312.
6) 3-Amino-2-oxopropyl phosphate => Pyridoxine phosphate. 3-Amino-2-oxopropyl phosphate + 1-Deoxy-D-xylulose 5-phosphate <=> Pyridoxine phosphate + Orthophosphate + 2 H2O (R05838, EC 2.6.99.2). Catalysed by pyridoxine 5-phosphate synthase: Sbal223_3109.
7) Pyridoxine phosphate => Pyridoxal phosphate. Pyridoxine phosphate + Oxygen <=> Hydrogen peroxide + Pyridoxal phosphate (R00278, EC 1.4.3.5). Catalysed by pyridoxamine 5'-phosphate oxidase: Sbal223_2515.

## Pyrimidine ribonucleotide biosynthesis, UMP => UDP/UTP,CDP/CTP (module M00052, complete in this genome)
1) UMP <=> UDP. ATP + UMP <=> ADP + UDP (R00158, EC 2.7.4.22). Catalysed by uridylate kinase: Sbal223_2900.
2) UDP <=> UTP. ATP + UDP <=> ADP + UTP (R00156, EC 2.7.4.6). Catalysed by nucleoside-diphosphate kinase: Sbal223_1970.
3) UTP => CTP. ATP + UTP + Ammonia <=> ADP + Orthophosphate + CTP (R00571, EC 6.3.4.2). Catalysed by CTP synthase: Sbal223_1236. Alternatively: ATP + UTP + L-Glutamine + H2O <=> ADP + Orthophosphate + CTP + L-Glutamate (R00573, EC 6.3.4.2). Catalysed by CTP synthase: Sbal223_1236.
4) CTP <=> CDP. ATP + CDP <=> ADP + CTP (R00570, EC 2.7.4.6). Catalysed by nucleoside-diphosphate kinase: Sbal223_1970.

## NAD biosynthesis, aspartate => quinolinate => NAD (module M00115, complete in this genome)
1) L-Aspartate => Iminoaspartate. L-Aspartate + Oxygen <=> Iminoaspartate + Hydrogen peroxide (R00481, EC 1.4.3.16). Catalysed by L-aspartate oxidase: Sbal223_3119.
2) Iminoaspartate => Quinolinate. Quinolinate + 2 H2O + Orthophosphate <=> Iminoaspartate + Glycerone phosphate (R04292, EC 2.5.1.72). Catalysed by quinolinate synthase: Sbal223_2232.
3) Quinolinate => Nicotinate D-ribonucleotide. Nicotinate D-ribonucleotide + Diphosphate + CO2 <=> Quinolinate + 5-Phospho-alpha-D-ribose 1-diphosphate (R03348, EC 2.4.2.19). Catalysed by nicotinate-nucleotide pyrophosphorylase (carboxylating): Sbal223_3860.
4) Nicotinate D-ribonucleotide => Deamino-NAD+. ATP + Nicotinate D-ribonucleotide <=> Diphosphate + Deamino-NAD+ (R03005, EC 2.7.7.18). Catalysed by nicotinate-nucleotide adenylyltransferase: Sbal223_1095.
5) Deamino-NAD+ => NAD+. ATP + Deamino-NAD+ + Ammonia <=> AMP + Diphosphate + NAD+ (R00189, EC 6.3.1.5). Catalysed by NAD+ synthase: Sbal223_1803.

## Coenzyme A biosynthesis, pantothenate => CoA (module M00120, complete in this genome)
1) Pantothenate => D-4'-Phosphopantothenate. ATP + Pantothenate <=> ADP + D-4'-Phosphopantothenate (R03018, EC 2.7.1.33). Catalysed by type I pantothenate kinase: Sbal223_4071.
2) D-4'-Phosphopantothenate => (R)-4'-Phosphopantothenoyl-L-cysteine. CTP + D-4'-Phosphopantothenate + L-Cysteine <=> CMP + Diphosphate + (R)-4'-Phosphopantothenoyl-L-cysteine (R04231, EC 6.3.2.5). Catalysed by phosphopantothenoylcysteine decarboxylase / phosphopantothenate---cysteine ligase: Sbal223_0401.
3) (R)-4'-Phosphopantothenoyl-L-cysteine => Pantetheine 4'-phosphate. (R)-4'-Phosphopantothenoyl-L-cysteine <=> Pantetheine 4'-phosphate + CO2 (R03269, EC 4.1.1.36). Catalysed by phosphopantothenoylcysteine decarboxylase / phosphopantothenate---cysteine ligase: Sbal223_0401.
4) Pantetheine 4'-phosphate => Dephospho-CoA. ATP + Pantetheine 4'-phosphate <=> Diphosphate + Dephospho-CoA (R03035, EC 2.7.7.3). Catalysed by pantetheine-phosphate adenylyltransferase: Sbal223_4276.
5) Dephospho-CoA => CoA. ATP + Dephospho-CoA <=> ADP + CoA (R00130, EC 2.7.1.24). Catalysed by dephospho-CoA kinase: Sbal223_3870.

## Biotin biosynthesis, pimeloyl-ACP/CoA => biotin (module M00123, complete in this genome)
1) Pimeloyl-[acyl-carrier protein] => 8-Amino-7-oxononanoate. Pimeloyl-[acyl-carrier protein] + L-Alanine <=> 8-Amino-7-oxononanoate + Acyl-carrier protein + CO2 (R10124, EC 2.3.1.47). Catalysed by 8-amino-7-oxononanoate synthase: Sbal223_2526.
2) New starting compound: Pimeloyl-CoA => 8-Amino-7-oxononanoate. Pimeloyl-CoA + L-Alanine <=> 8-Amino-7-oxononanoate + CoA + CO2 (R03210, EC 2.3.1.47). Catalysed by 8-amino-7-oxononanoate synthase: Sbal223_2526.
3) 8-Amino-7-oxononanoate => 7,8-Diaminononanoate. S-Adenosyl-L-methionine + 8-Amino-7-oxononanoate <=> S-Adenosyl-4-methylthio-2-oxobutanoate + 7,8-Diaminononanoate (R03231, EC 2.6.1.62). Catalysed by adenosylmethionine---8-amino-7-oxononanoate aminotransferase: Sbal223_2528.
4) 7,8-Diaminononanoate => Dethiobiotin. ATP + 7,8-Diaminononanoate + CO2 <=> ADP + Orthophosphate + Dethiobiotin (R03182, EC 6.3.3.3). Catalysed by dethiobiotin synthetase: Sbal223_2524.
5) Dethiobiotin => Biotin. Dethiobiotin + Sulfur donor + 2 S-Adenosyl-L-methionine + 2 e- + 2 H+ <=> Biotin + 2 L-Methionine + 2 5'-Deoxyadenosine (R01078, EC 2.8.1.6). Catalysed by biotin synthase: Sbal223_2527.

## Molybdenum cofactor biosynthesis, GTP => molybdenum cofactor (module M00880, complete in this genome)
1) GTP => (8S)-3',8-Cyclo-7,8-dihydroguanosine 5'-triphosphate. GTP + S-Adenosyl-L-methionine + Reduced acceptor <=> (8S)-3',8-Cyclo-7,8-dihydroguanosine 5'-triphosphate + 5'-Deoxyadenosine + L-Methionine + Acceptor (R09394, EC 4.1.99.22). Catalysed by GTP 3',8-cyclase: Sbal223_0281, Sbal223_4267.
2) (8S)-3',8-Cyclo-7,8-dihydroguanosine 5'-triphosphate => Precursor Z. (8S)-3',8-Cyclo-7,8-dihydroguanosine 5'-triphosphate + H2O <=> Precursor Z + Diphosphate (R11372, EC 4.6.1.17). Catalysed by cyclic pyranopterin monophosphate synthase: Sbal223_0282.
3) Precursor Z => Molybdopterin. Precursor Z + 2 Thiocarboxy-[sulfur-carrier protein] <=> Molybdopterin + 2 Sulfur-carrier protein (R09395, EC 2.8.1.12). Catalysed by molybdopterin synthase catalytic subunit: Sbal223_0284.
4) Molybdopterin => Adenylated molybdopterin. ATP + Molybdopterin <=> Diphosphate + Adenylated molybdopterin (R09726, EC 2.7.7.75). Catalysed by molybdopterin adenylyltransferase: Sbal223_0069.
5) Adenylated molybdopterin => Molybdoenzyme molybdenum cofactor. Adenylated molybdopterin + Molybdate <=> Molybdoenzyme molybdenum cofactor + AMP + H2O (R09735, EC 2.10.1.1). Catalysed by molybdopterin molybdotransferase: Sbal223_0135, Sbal223_4266.

## Adenine ribonucleotide biosynthesis, IMP => ADP,ATP (module M00049, complete in this genome)
1) IMP => N6-(1,2-Dicarboxyethyl)-AMP. GTP + IMP + L-Aspartate <=> GDP + Orthophosphate + N6-(1,2-Dicarboxyethyl)-AMP (R01135, EC 6.3.4.4). Catalysed by adenylosuccinate synthase: Sbal223_0726, Sbal223_1180.
2) N6-(1,2-Dicarboxyethyl)-AMP => AMP. N6-(1,2-Dicarboxyethyl)-AMP <=> Fumarate + AMP (R01083, EC 4.3.2.2). Catalysed by adenylosuccinate lyase: Sbal223_1871.
3) AMP => ADP. ATP + AMP <=> 2 ADP (R00127, EC 2.7.4.3). Catalysed by adenylate kinase: Sbal223_1800.
4) ADP => ATP. ATP + NDP <=> ADP + Nucleoside triphosphate (R00331, EC 2.7.4.6). Catalysed by nucleoside-diphosphate kinase: Sbal223_1970.

## C1-unit interconversion, prokaryotes (module M00140, complete in this genome)
1) Tetrahydrofolate => 5,10-Methylenetetrahydrofolate. 5,10-Methylenetetrahydrofolate + Glycine + H2O <=> Tetrahydrofolate + L-Serine (R00945, EC 2.1.2.1). Catalysed by glycine hydroxymethyltransferase: Sbal223_1209.
2) 5,10-Methylenetetrahydrofolate <=> 5,10-Methenyltetrahydrofolate. 5,10-Methylenetetrahydrofolate + NADP+ <=> 5,10-Methenyltetrahydrofolate + NADPH (R01220, EC 1.5.1.5). Catalysed by methylenetetrahydrofolate dehydrogenase (NADP+) / methenyltetrahydrofolate cyclohydrolase: Sbal223_2752.
3) 5,10-Methenyltetrahydrofolate <=> 10-Formyltetrahydrofolate. 5,10-Methenyltetrahydrofolate + H2O <=> 10-Formyltetrahydrofolate + H+ (R01655, EC 3.5.4.9). Catalysed by methylenetetrahydrofolate dehydrogenase (NADP+) / methenyltetrahydrofolate cyclohydrolase: Sbal223_2752.
4) 10-Formyltetrahydrofolate => Tetrahydrofolate. Tetrahydrofolate + Formate + ATP <=> ADP + Orthophosphate + 10-Formyltetrahydrofolate (R00943, EC 6.3.4.3). Catalysed by formate--tetrahydrofolate ligase: Sbal223_3748.

## Lipoic acid biosynthesis, plants and bacteria, octanoyl-ACP => dihydrolipoyl-E2/H (module M00881, complete in this genome)
1) Octanoyl-[acp] => [Lipoyl-carrier protein E2]-N6-octanoyl-L-lysine. Octanoyl-[acp] + Lipoyl-carrier protein E2 <=> [Lipoyl-carrier protein E2]-N6-octanoyl-L-lysine + Acyl-carrier protein (R12427, EC 2.3.1.181). Catalysed by lipoyl(octanoyl) transferase: Sbal223_1086.
2) [Lipoyl-carrier protein E2]-N6-octanoyl-L-lysine => Enzyme N6-(dihydrolipoyl)lysine. [Lipoyl-carrier protein E2]-N6-octanoyl-L-lysine + [Fe-S] cluster scaffold protein carrying a [4Fe-4S]2+ cluster + 2 S-Adenosyl-L-methionine + 2 Reduced [2Fe-2S] ferredoxin + 8 H+ <=> Enzyme N6-(dihydrolipoyl)lysine + [Fe-S] cluster scaffold protein + 2 Hydrogen sulfide + 4 Fe2+ + 2 L-Methionine + 2 5'-Deoxyadenosine + 2 Oxidized [2Fe-2S] ferredoxin (R12423, EC 2.8.1.8). Catalysed by lipoyl synthase: Sbal223_1085.
3) From the substrate of step 1: Octanoyl-[acp] => [Glycine cleavage system H]-N6-octanoyl-L-lysine. Octanoyl-[acp] + Glycine cleavage system H <=> [Glycine cleavage system H]-N6-octanoyl-L-lysine + Acyl-carrier protein (R12428, EC 2.3.1.181). Catalysed by lipoyl(octanoyl) transferase: Sbal223_1086.
4) [Glycine cleavage system H]-N6-octanoyl-L-lysine => Dihydrolipoylprotein. [Glycine cleavage system H]-N6-octanoyl-L-lysine + [Fe-S] cluster scaffold protein carrying a [4Fe-4S]2+ cluster + 2 S-Adenosyl-L-methionine + 2 Reduced [2Fe-2S] ferredoxin + 8 H+ <=> Dihydrolipoylprotein + [Fe-S] cluster scaffold protein + 2 Hydrogen sulfide + 4 Fe2+ + 2 L-Methionine + 2 5'-Deoxyadenosine + 2 Oxidized [2Fe-2S] ferredoxin (R12424, EC 2.8.1.8). Catalysed by lipoyl synthase: Sbal223_1085.

## Glutathione biosynthesis, glutamate => glutathione (module M00118, complete in this genome)
1) L-Glutamate => gamma-L-Glutamyl-L-cysteine. ATP + L-Glutamate + L-Cysteine <=> ADP + Orthophosphate + gamma-L-Glutamyl-L-cysteine (R00894, EC 6.3.2.2). Catalysed by glutamate---cysteine ligase: Sbal223_3260.
2) gamma-L-Glutamyl-L-cysteine => Glutathione. ATP + gamma-L-Glutamyl-L-cysteine + Glycine <=> ADP + Orthophosphate + Glutathione (R00497, EC 6.3.2.3). Catalysed by glutathione synthase: Sbal223_0833.

## Pimeloyl-ACP biosynthesis, BioC-BioH pathway, malonyl-ACP => pimeloyl-ACP (module M00572, partly present)
1) Malonyl-[acyl-carrier protein] => Malonyl-[acp] methyl ester. S-Adenosyl-L-methionine + Malonyl-[acyl-carrier protein] <=> S-Adenosyl-L-homocysteine + Malonyl-[acp] methyl ester (R09543, EC 2.1.1.197). Catalysed by malonyl-CoA O-methyltransferase: Sbal223_2525.
2) Malonyl-[acp] methyl ester => 3-Ketoglutaryl-[acp] methyl ester. Malonyl-[acp] methyl ester + Malonyl-[acyl-carrier protein] <=> 3-Ketoglutaryl-[acp] methyl ester + CO2 + Acyl-carrier protein (R10115, EC 2.3.1.179, 2.3.1.41). Catalysed by 3-oxoacyl-[acyl-carrier-protein] synthase I: Sbal223_0338, Sbal223_1613; 3-oxoacyl-[acyl-carrier-protein] synthase II: Sbal223_0335, Sbal223_2571.
3) 3-Ketoglutaryl-[acp] methyl ester => 3-Hydroxyglutaryl-[acp] methyl ester. 3-Ketoglutaryl-[acp] methyl ester + NADPH + H+ <=> 3-Hydroxyglutaryl-[acp] methyl ester + NADP+ (R10116, EC 1.1.1.100). Catalysed by 3-oxoacyl-[acyl-carrier protein] reductase: Sbal223_0336, Sbal223_2573, Sbal223_2850, Sbal223_4155.
4) 3-Hydroxyglutaryl-[acp] methyl ester => Enoylglutaryl-[acp] methyl ester. 3-Hydroxyglutaryl-[acp] methyl ester <=> Enoylglutaryl-[acp] methyl ester + H2O (R10117, EC 4.2.1.59). Catalysed by 3-hydroxyacyl-[acyl-carrier-protein] dehydratase: Sbal223_2891.
5) Enoylglutaryl-[acp] methyl ester => Glutaryl-[acp] methyl ester. Reaction R10118. No gene is listed for this step.
6) Glutaryl-[acp] methyl ester => 3-Ketopimeloyl-[acp] methyl ester. Glutaryl-[acp] methyl ester + Malonyl-[acyl-carrier protein] <=> 3-Ketopimeloyl-[acp] methyl ester + CO2 + Acyl-carrier protein (R10119, EC 2.3.1.179, 2.3.1.41). Catalysed by 3-oxoacyl-[acyl-carrier-protein] synthase I: Sbal223_0338, Sbal223_1613; 3-oxoacyl-[acyl-carrier-protein] synthase II: Sbal223_0335, Sbal223_2571.
7) 3-Ketopimeloyl-[acp] methyl ester => 3-Hydroxypimeloyl-[acp] methyl ester. 3-Ketopimeloyl-[acp] methyl ester + NADPH + H+ <=> 3-Hydroxypimeloyl-[acp] methyl ester + NADP+ (R10120, EC 1.1.1.100). Catalysed by 3-oxoacyl-[acyl-carrier protein] reductase: Sbal223_0336, Sbal223_2573, Sbal223_2850, Sbal223_4155.
8) 3-Hydroxypimeloyl-[acp] methyl ester => Enoylpimeloyl-[acp] methyl ester. 3-Hydroxypimeloyl-[acp] methyl ester <=> Enoylpimeloyl-[acp] methyl ester + H2O (R10121, EC 4.2.1.59). Catalysed by 3-hydroxyacyl-[acyl-carrier-protein] dehydratase: Sbal223_2891.
9) Enoylpimeloyl-[acp] methyl ester => Pimeloyl-[acyl-carrier protein] methyl ester. Reaction R10122. No gene is listed for this step.
10) Pimeloyl-[acyl-carrier protein] methyl ester => Pimeloyl-[acyl-carrier protein]. Pimeloyl-[acyl-carrier protein] methyl ester + H2O <=> Pimeloyl-[acyl-carrier protein] + Methanol (R09725, EC 3.1.1.85). Catalysed by pimeloyl-[acyl-carrier protein] methyl ester esterase: Sbal223_4127.

## Siroheme biosynthesis, glutamyl-tRNA => siroheme (module M00846, partly present)
1) L-Glutamyl-tRNA(Glu) => (S)-4-Amino-5-oxopentanoate. Reaction R04109 (Sbal223_3547), as in step 2 of module M00121.
2) (S)-4-Amino-5-oxopentanoate => 5-Aminolevulinate. Reaction R02272 (Sbal223_3153), as in step 3 of module M00121.
3) 5-Aminolevulinate => Porphobilinogen. Reaction R00036 (Sbal223_0436, Sbal223_2434), as in step 4 of module M00121.
4) Porphobilinogen => Hydroxymethylbilane. Reaction R00084 (Sbal223_3901), as in step 5 of module M00121.
5) Hydroxymethylbilane => Uroporphyrinogen III. Reaction R03165 (Sbal223_3902), as in step 6 of module M00121.
6) Uroporphyrinogen III => Precorrin 2. 2 S-Adenosyl-L-methionine + Uroporphyrinogen III <=> 2 S-Adenosyl-L-homocysteine + Precorrin 2 (R03194, EC 2.1.1.107). Catalysed by uroporphyrin-III C-methyltransferase: Sbal223_0953; uroporphyrin-III C-methyltransferase: Sbal223_3903.
7) Precorrin 2 => Sirohydrochlorin. Precorrin 2 + NAD+ <=> Sirohydrochlorin + NADH + H+ (R03947, EC 1.3.1.76). Catalysed by precorrin-2 dehydrogenase: Sbal223_1576.
8) Sirohydrochlorin => Siroheme. Reaction R02864. No gene is listed for this step.

## De novo pyrimidine biosynthesis, glutamine (+ PRPP) => UMP (module M00051, partly present)
1) L-Glutamine => Carbamoyl phosphate. 2 ATP + L-Glutamine + HCO3- + H2O <=> 2 ADP + Orthophosphate + L-Glutamate + Carbamoyl phosphate (R00575, EC 6.3.5.5). Catalysed by carbamoyl-phosphate synthase large subunit: Sbal223_1052; carbamoyl-phosphate synthase small subunit: Sbal223_1051.
2) Carbamoyl phosphate => N-Carbamoyl-L-aspartate. Carbamoyl phosphate + L-Aspartate <=> Orthophosphate + N-Carbamoyl-L-aspartate (R01397, EC 2.1.3.2). Catalysed by aspartate carbamoyltransferase catalytic subunit: Sbal223_3152.
3) N-Carbamoyl-L-aspartate => (S)-Dihydroorotate. (S)-Dihydroorotate + H2O <=> N-Carbamoyl-L-aspartate (R01993, EC 3.5.2.3). Catalysed by dihydroorotase: Sbal223_1016.
4) (S)-Dihydroorotate => Orotate. (S)-Dihydroorotate + Quinone <=> Orotate + Hydroquinone (R01868, EC 1.3.5.2). Catalysed by dihydroorotate dehydrogenase: Sbal223_1912.
5) Orotate + 5-Phospho-alpha-D-ribose 1-diphosphate => Orotidine 5'-phosphate. Orotidine 5'-phosphate + Diphosphate <=> Orotate + 5-Phospho-alpha-D-ribose 1-diphosphate (R01870, EC 2.4.2.10). Catalysed by orotate phosphoribosyltransferase: Sbal223_0396.
6) Orotidine 5'-phosphate => UMP. Orotidine 5'-phosphate <=> UMP + CO2 (R00965, EC 4.1.1.23). Catalysed by orotidine-5'-phosphate decarboxylase: Sbal223_2070.

## Pantothenate biosynthesis, valine/L-aspartate => pantothenate (module M00119, partly present)
1) L-Valine <=> 3-Methyl-2-oxobutanoic acid. L-Valine + 2-Oxoglutarate <=> 3-Methyl-2-oxobutanoic acid + L-Glutamate (R01214, EC 2.6.1.42). Catalysed by branched-chain amino acid aminotransferase: Sbal223_3951.
2) 3-Methyl-2-oxobutanoic acid => 2-Dehydropantoate. 5,10-Methylenetetrahydrofolate + 3-Methyl-2-oxobutanoic acid + H2O <=> Tetrahydrofolate + 2-Dehydropantoate (R01226, EC 2.1.2.11). Catalysed by 3-methyl-2-oxobutanoate hydroxymethyltransferase: Sbal223_0868, Sbal223_1501.
3) 2-Dehydropantoate => (R)-Pantoate. (R)-Pantoate + NADP+ <=> 2-Dehydropantoate + NADPH + H+ (R02472, EC 1.1.1.169). Catalysed by 2-dehydropantoate 2-reductase: Sbal223_3535.
4) New starting compound: L-Aspartate => beta-Alanine. Reaction R00489. No gene is listed for this step.
5) (R)-Pantoate + beta-Alanine => Pantothenate. ATP + (R)-Pantoate + beta-Alanine <=> AMP + Diphosphate + Pantothenate (R02473, EC 6.3.2.1). Catalysed by pantoate--beta-alanine ligase: Sbal223_0867.

## Further reactions
Coproporphyrin III => Fe-coproporphyrin III. Fe-coproporphyrin III + 2 H+ <=> Coproporphyrin III + Fe2+ (R11329, EC 4.99.1.9). Catalysed by protoporphyrin/coproporphyrin ferrochelatase: Sbal223_1342, Sbal223_1801.
3-Hydroxy-L-kynurenine => 3-Hydroxyanthranilate. 3-Hydroxy-L-kynurenine + H2O <=> 3-Hydroxyanthranilate + L-Alanine (R02668, EC 3.7.1.3). Catalysed by kynureninase: Sbal223_0309.
D-Glucose 1-phosphate => UDP-glucose. UTP + D-Glucose 1-phosphate <=> Diphosphate + UDP-glucose (R00289, EC 2.7.7.9). Catalysed by UTP--glucose-1-phosphate uridylyltransferase: Sbal223_2869.
UDP-glucose => UDP-glucuronate. UDP-glucose + H2O + 2 NAD+ <=> UDP-glucuronate + 2 NADH + 2 H+ (R00286, EC 1.1.1.22). Catalysed by UDPglucose 6-dehydrogenase: Sbal223_0599, Sbal223_4273.
Thiamin monophosphate => Thiamine. Thiamin monophosphate + H2O <=> Thiamine + Orthophosphate (R02135, EC 3.1.3.1). Catalysed by alkaline phosphatase: Sbal223_0685, Sbal223_0686, Sbal223_0832.
8-Amino-7-(carboxyamino)nonanoate => Dethiobiotin. 8-Amino-7-(carboxyamino)nonanoate + ATP <=> Dethiobiotin + ADP + Orthophosphate (R12934, EC 6.3.3.3). Catalysed by dethiobiotin synthetase: Sbal223_2524.
Chorismate => 4-Amino-4-deoxychorismate. Chorismate + L-Glutamine <=> 4-Amino-4-deoxychorismate + L-Glutamate (R01716, EC 2.6.1.85). Catalysed by para-aminobenzoate synthetase component II: Sbal223_3701; para-aminobenzoate synthetase component I: Sbal223_2376.
4-Amino-4-deoxychorismate => 4-Aminobenzoate. 4-Amino-4-deoxychorismate <=> 4-Aminobenzoate + Pyruvate (R05553, EC 4.1.3.38). Catalysed by 4-amino-4-deoxychorismate lyase: Sbal223_1890.
Heme => Heme O. Heme + H2O + trans,trans-Farnesyl diphosphate <=> Heme O + Diphosphate (R07411, EC 2.5.1.141). Catalysed by heme o synthase: Sbal223_4120, Sbal223_4150.
Heme O => Heme A. Heme O + H2O + 2 Acceptor <=> Heme A + 2 Reduced acceptor (R07412, EC 1.17.99.9). Catalysed by heme a synthase: Sbal223_4119.
GTP => 7,8-Dihydroneopterin 3'-triphosphate. GTP + H2O <=> 7,8-Dihydroneopterin 3'-triphosphate + Formate (R00424, EC 3.5.4.16). Catalysed by GTP cyclohydrolase IA: Sbal223_0397.
4-Methyl-5-(2-phosphooxyethyl)thiazole + 4-Amino-5-hydroxymethyl-2-methylpyrimidine diphosphate => Thiamin monophosphate. 4-Amino-5-hydroxymethyl-2-methylpyrimidine diphosphate + 4-Methyl-5-(2-phosphooxyethyl)thiazole <=> Diphosphate + Thiamin monophosphate (R03223, EC 2.5.1.3). Catalysed by hydroxymethylpyrimidine kinase / phosphomethylpyrimidine kinase / thiamine-phosphate diphosphorylase: Sbal223_2025.
NAD+ => NADP+. ATP + NAD+ <=> ADP + NADP+ (R00104, EC 2.7.1.23). Catalysed by NAD+ kinase: Sbal223_3006.
Dihydrofolate <=> Folate. Dihydrofolate + NAD+ <=> Folate + NADH + H+ (R02235, EC 1.5.1.3). Catalysed by dihydrofolate reductase: Sbal223_3318.
Folate => Tetrahydrofolate. Tetrahydrofolate + 2 NAD+ <=> Folate + 2 NADH + 2 H+ (R00937, EC 1.5.1.3). Catalysed by dihydrofolate reductase: Sbal223_3318.
Tetrahydrofolate <=> THF-L-glutamate. ATP + Tetrahydrofolate + L-Glutamate <=> ADP + Orthophosphate + THF-L-glutamate (R00942, EC 6.3.2.17). Catalysed by dihydrofolate synthase / folylpolyglutamate synthase: Sbal223_1618.
Folate => Tetrahydrofolate. Tetrahydrofolate + 2 NADP+ <=> Folate + 2 NADPH + 2 H+ (R00940, EC 1.5.1.3). Catalysed by dihydrofolate reductase: Sbal223_3318.
Dihydrofolate <=> Folate. Dihydrofolate + NADP+ <=> Folate + NADPH + H+ (R02236, EC 1.5.1.3). Catalysed by dihydrofolate reductase: Sbal223_3318.
UDP-glucuronate <=> UDP-D-galacturonate (R01385, EC 5.1.3.6). Catalysed by UDP-glucuronate 4-epimerase: Sbal223_4274.
4-Amino-5-hydroxymethyl-2-methylpyrimidine => 4-Amino-2-methyl-5-(phosphooxymethyl)pyrimidine. ATP + 4-Amino-5-hydroxymethyl-2-methylpyrimidine <=> ADP + 4-Amino-2-methyl-5-(phosphooxymethyl)pyrimidine (R03471, EC 2.7.1.49). Catalysed by hydroxymethylpyrimidine kinase / phosphomethylpyrimidine kinase / thiamine-phosphate diphosphorylase: Sbal223_2025.
Enzyme N6-(dihydrolipoyl)lysine <=> Enzyme N6-(lipoyl)lysine. Enzyme N6-(dihydrolipoyl)lysine + NAD+ <=> Enzyme N6-(lipoyl)lysine + NADH + H+ (R07618, EC 1.8.1.4). Catalysed by dihydrolipoyl dehydrogenase: Sbal223_3854.
L-Methionine => S-Adenosyl-L-methionine. Orthophosphate + Diphosphate + S-Adenosyl-L-methionine <=> ATP + L-Methionine + H2O (R00177, EC 2.5.1.6). Catalysed by S-adenosylmethionine synthetase: Sbal223_0462, Sbal223_3466.
Cob(I)alamin => Cobamide coenzyme. ATP + Cob(I)alamin <=> Triphosphate + Cobamide coenzyme (R01492, EC 2.5.1.17). Catalysed by cob(I)alamin adenosyltransferase: Sbal223_1003.
3-(4-Hydroxyphenyl)pyruvate => Homogentisate. 3-(4-Hydroxyphenyl)pyruvate + Oxygen <=> Homogentisate + CO2 (R02521, EC 1.13.11.27). Catalysed by 4-hydroxyphenylpyruvate dioxygenase: Sbal223_1731.
L-Cysteine => [Enzyme]-S-sulfanylcysteine. [Enzyme]-cysteine + L-Cysteine <=> [Enzyme]-S-sulfanylcysteine + L-Alanine (R07460, EC 2.8.1.7). Catalysed by cysteine desulfurase: Sbal223_1961.
7,8-Dihydrobiopterin => Tetrahydrobiopterin. Tetrahydrobiopterin + NADP+ <=> 7,8-Dihydrobiopterin + NADPH + H+ (R11765, EC 1.5.1.3). Catalysed by dihydrofolate reductase: Sbal223_3318.
THF-polyglutamate <=> THF-polyglutamate. ATP + THF-polyglutamate(n) + L-Glutamate <=> ADP + Orthophosphate + THF-polyglutamate(n+1) (R04241, EC 6.3.2.17). Catalysed by dihydrofolate synthase / folylpolyglutamate synthase: Sbal223_1618.

## Other genes on the map
Sbal223_1172: Sterol-binding domain protein [K24843]

## Modules complete in this genome
Riboflavin biosynthesis, plants and bacteria, GTP => riboflavin/FMN/FAD (M00125)
Tetrahydrofolate biosynthesis, GTP => THF (M00126)
Thiamine biosynthesis, prokaryotes, AIR (+ DXP/tyrosine) => TMP/TPP (M00127)
Adenine ribonucleotide biosynthesis, IMP => ADP,ATP (M00049)
Pyrimidine ribonucleotide biosynthesis, UMP => UDP/UTP,CDP/CTP (M00052)
C1-unit interconversion, prokaryotes (M00140)
NAD biosynthesis, aspartate => quinolinate => NAD (M00115)
Menaquinone biosynthesis, chorismate (+ polyprenyl-PP) => menaquinol (M00116)
Ubiquinone biosynthesis, prokaryotes, chorismate (+ polyprenyl-PP) => ubiquinol (M00117)
Glutathione biosynthesis, glutamate => glutathione (M00118)
Coenzyme A biosynthesis, pantothenate => CoA (M00120)
Heme biosynthesis, plants and bacteria, glutamate => heme (M00121)
Cobalamin biosynthesis, cobyrinate a,c-diamide => cobalamin (M00122)
Biotin biosynthesis, pimeloyl-ACP/CoA => biotin (M00123)
Pyridoxal phosphate biosynthesis, erythrose-4P => pyridoxal-P (M00124)
Lipoic acid biosynthesis, plants and bacteria, octanoyl-ACP => dihydrolipoyl-E2/H (M00881)
Molybdenum cofactor biosynthesis, GTP => molybdenum cofactor (M00880)
Ubiquinone biosynthesis, O2-independent, prokaryotes, chorismate (+ polyprenyl-PP) => ubiquinol (M00989)
